One subsystem of AGORA2 Burkholderia cepacia GG4, a genome-scale metabolic model of Burkholderia cepacia GG4, version 2.01: 13 reactions and 22 genes.

- D-ribulose 5-phosphate(2-) => 3,4-dihydroxy-2-butanone 4-phosphate + Formate + H+ in the cytosol. 3,4-Dihydroxy-2-butanone-4-phosphate synthase (EC 4.1.99.12), encoded by 1009846.3."2676_6.peg or 1009846.3.4398_6.peg or 1009846.3.796_6".peg.
- 4-(1-D-Ribitylamino)-5-aminouracil + 3,4-dihydroxy-2-butanone 4-phosphate => 6,7-Dimethyl-8-(1-D-ribityl)lumazine + 2 H2O + phosphate in the cytosol. riboflavin synthase (EC 2.5.1.9), encoded by 1009846.3.2677_8.peg.
- 2 6,7-Dimethyl-8-(1-D-ribityl)lumazine => 4-(1-D-Ribitylamino)-5-aminouracil + Riboflavin in the cytosol. riboflavin synthase (EC 2.5.1.9), encoded by 1009846.3."2674_10.peg or 1009846.3.5179_10".peg.
- ATP + Riboflavin => ADP + FMN + H+ in the cytosol. Riboflavin Kinase (EC 2.7.1.26), encoded by 1009846.3.972_17_19.peg.
- ATP + FMN + H+ => FAD + Diphosphate in the cytosol. FMN Adenylyltransferase (EC 2.7.7.2), encoded by 1009846.3.972_17_19.peg.
- FMN + H+ + NADH => Reduced FMN + NAD+ in the cytosol. FMN reductase (EC 1.5.1.29), encoded by g.23290.CDS.3282.
- GTP + 3 H2O => 2,5-Diamino-6-hydroxy-4-(5-phosphoribosylamino)-pyrimidine + Formate + 2 H+ + Diphosphate in the cytosol. GTP cyclohydrolase II (EC 3.5.4.25), encoded by 1009846.3."2676_6.peg or 1009846.3.3899.peg or 1009846.3.4398_6".peg.
- 2,5-Diamino-6-hydroxy-4-(5-phosphoribosylamino)-pyrimidine + H2O + H+ => 5-Amino-6-(5-phosphoribosylamino)uracil + Ammonium in the cytosol. diaminohydroxyphosphoribosylaminopyrimidine deaminase (EC 3.5.4.26), encoded by (g.23290.CDS.1965 and g.23290.CDS.1965) or (g.23290.CDS.1276 or g.23290.CDS.5094 or g.23290.CDS.2383).
- 5-Amino-6-(5-phosphoribosylamino)uracil + H+ + NADPH => 5-Amino-6-(5-phosphoribitylamino)uracil + NADP+ in the cytosol. 5-amino-6-(5-phosphoribosylamino)uracil reductase (EC 1.1.1.193), encoded by 1009846.3.2673_2_5.peg.
- 5-Amino-6-(5-phosphoribitylamino)uracil + H2O => 4-(1-D-Ribitylamino)-5-aminouracil + phosphate in the cytosol. pyrimidine phosphatase (EC 3.1.3.-), no gene assigned.
- GTP + 3 H2O => 2,5-Diamino-6-(ribosylamino)-4-(3H)-pyrimidinone 5-phosphate + Formate + 2 H+ + Diphosphate in the cytosol. GTP cyclohydrolase II (25drapp) (EC 3.5.4.25), encoded by 1009846.3.peg.2676 or 1009846.3.peg.3899 or 1009846.3.peg.4398.
- 2,5-Diamino-6-(ribosylamino)-4-(3H)-pyrimidinone 5-phosphate + H2O + H+ => 5-Amino-6-(5-phosphoribosylamino)uracil + Ammonium in the cytosol. diaminohydroxyphosphoribosylaminopryrimidine deaminase (25drapp) (EC 3.5.4.26), encoded by 1009846.3."2673_2_5.peg or 1009846.3.5339_4".peg.
- ATP + GTP => AMP + Guanosine 3-diphosphate 5-triphosphate + H+ in the cytosol. GTP diphosphokinase (EC 2.7.6.5), encoded by g.23290.CDS.2550 or g.23290.CDS.2797.

Genes: 1009846.3.2673_2_5.peg, 1009846.3."2676_6.peg, 1009846.3.4398_6.peg, 1009846.3.796_6".peg, g.23290.CDS.1965, g.23290.CDS.1276, g.23290.CDS.5094, g.23290.CDS.2383, 1009846.3."2673_2_5.peg, 1009846.3.5339_4".peg, 1009846.3.972_17_19.peg, g.23290.CDS.3282, 1009846.3.3899.peg, 1009846.3.4398_6".peg, 1009846.3.peg.2676, 1009846.3.peg.3899, 1009846.3.peg.4398, g.23290.CDS.2550, g.23290.CDS.2797, 1009846.3.2677_8.peg, 1009846.3."2674_10.peg, 1009846.3.5179_10".peg

Subsystem: Vitamin B2 metabolism